2702.424 (emmamglass/bacterialvaginosis_interactions): Valine, leucine and isoleucine biosynthesis
Organism: Gardnerella vaginalis
3 reactions and 3 genes.
The model file names no subsystems; reactions are grouped by the subsystem or pathway that their identifiers have in BiGG, VMH, KEGG or MetaCyc, so a group may be only a fragment of its pathway.
Gene identifiers with a prefix, such as gva:HMPREF0424_1311, appear to be sequence matches in KEGG and can belong to other species.

reaction | equation | compartment | EC | gene rule | PMID
rxn29946_c: Valine--Pyruvate Aminotransferase | L-Valine + Pyruvate ⇌ 3-Methyl-2-oxobutanoate + L-Alanine | cytosol | 2.6.1.66 | gva:HMPREF0424_1311 or gva:HMPREF0424_0819 | -
rxn27667_c: Acetolactate Synthase | Pyruvate + H+ + 2-Oxobutyrate ⇌ CO2 + 2-Aceto-2-hydroxybutanoate | cytosol | 2.2.1.6 | gva:HMPREF0424_1043 | -
rxn30334_c: (S)-2-acetolactate pyruvate-lyase (carboxylating) | 2 Pyruvate + H+ → CO2 + (2S)-2-hydroxy-2-methyl-3-oxobutanoate | cytosol | 2.2.1.6, 4.1.3.18 | gva:HMPREF0424_1043 | -

Genes: gva:HMPREF0424_1311, gva:HMPREF0424_0819, gva:HMPREF0424_1043